ABC transporters - Achromobacter xylosoxidans NBRC 15126 = ATCC 27061
KEGG pathway axn02010
Organism: Achromobacter xylosoxidans NBRC 15126 = ATCC 27061 (Prokaryotes > Bacteria > Betaproteobacteria > Achromobacter)
The steps and any description are KEGG's general ones. This genome's genes are matched to them by orthology.
Class: Environmental Information Processing > Membrane transport

The ATP-binding cassette (ABC) transporters form one of the largest known protein families, and are widespread in bacteria, archaea, and eukaryotes. They couple ATP hydrolysis to active transport of a wide variety of substrates such as ions, sugars, lipids, sterols, peptides, proteins, and drugs. The structure of a prokaryotic ABC transporter usually consists of three components; typically two integral membrane proteins each having six transmembrane segments, two peripheral proteins that bind and hydrolyze ATP, and a periplasmic (or lipoprotein) substrate-binding protein. Many of the genes for the three components form operons as in fact observed in many bacterial and archaeal genomes. On the other hand, in a typical eukaryotic ABC transporter, the membrane spanning protein and the ATP-binding protein are fused, forming a multi-domain protein with the membrane-spanning domain (MSD) and the nucleotide-binding domain (NBD).

[Interactions and regulation (reference wiring, genes placed by orthology)]
* Sulfate/Thiosulfate is linked to the complex of AX27061_1641 [cysA] + AX27061_1640 [cysW] + AX27061_1639 [cysU] (relation type not given).
* Orthophosphate is linked to the complex of AX27061_4782 [pstB] + AX27061_4783 [pstA] + AX27061_4784 [pstC] + AX27061_4785 [pstS] (relation type not given).
* Nitrate/Nitrite/Cyanate is linked to the complex of AX27061_4101 [nrtC]/AX27061_4942 [nrtC] + AX27061_4100 [nrtB]/AX27061_4943 [nrtB] + AX27061_4099 [nrtA]/AX27061_4944 [nrtA] (relation type not given).
* L-Glutamine is linked to the complex of AX27061_2693 [glnQ] + AX27061_2692 [glnP] + AX27061_2691 [glnH] (relation type not given).
* Orthophosphoric monoester is linked to the complex of AX27061_5302 [phnC]/AX27061_4895 [phnC] + AX27061_5303 [phnE]/AX27061_5304 [phnE]/AX27061_4893 [phnE] + AX27061_5301 [phnD]/AX27061_4894 [phnD] (relation type not given).
* Capsular polysaccharide is linked to the complex of AX27061_2743 [kpsM] + AX27061_2744 [kpsT] + AX27061_2745 [kpsE] (relation type not given).
* Lipopolysaccharide is linked to the complex of AX27061_5921 [wzt] + AX27061_5922 [wzm] (relation type not given).
* Taurine is linked to the complex of AX27061_3136 [tauB] + AX27061_2877 [tauC]/AX27061_3137 [tauC] + AX27061_2878 [tauA]/AX27061_3135 [tauA] (relation type not given).
* Alkanesulfonate is linked to the complex of AX27061_2175 [ssuB] group (AX27061_2175 [ssuB], AX27061_2964 [ssuB], AX27061_0337 [ssuB], AX27061_0069 [ssuB], AX27061_2121 [ssuB], AX27061_4814 [ssuB]) + AX27061_2962 [ssuC] group (AX27061_2962 [ssuC], AX27061_2963 [ssuC], AX27061_2176 [ssuC], AX27061_0332 [ssuC], AX27061_2120 [ssuC], AX27061_4813 [ssuC], AX27061_0068 [ssuC]) + AX27061_2961 [ssuA] group (AX27061_2961 [ssuA], AX27061_0330 [ssuA], AX27061_4815 [ssuA], AX27061_0070 [ssuA], AX27061_2119 [ssuA], AX27061_2177 [ssuA]) (relation type not given).
* L-Glutamate/L-Aspartate is linked to the complex of AX27061_0017 [gltL] + AX27061_0015 [gltJ] + AX27061_0016 [gltK] + AX27061_0014 [gltI] (relation type not given).
* Fe3+ is linked to the complex of AX27061_6042 [afuC] group (AX27061_6042 [afuC], AX27061_3333 [afuC], AX27061_4800 [afuC], AX27061_1705 [afuC], AX27061_2661 [afuC], AX27061_2727 [afuC], AX27061_0633 [afuC]) + AX27061_6043 [afuB] group (AX27061_6043 [afuB], AX27061_3335 [afuB], AX27061_4799 [afuB], AX27061_1706 [afuB], AX27061_2660 [afuB], AX27061_2728 [afuB], AX27061_0634 [afuB]) + AX27061_6041 [afuA] group (AX27061_6041 [afuA], AX27061_3334 [afuA], AX27061_1708 [afuA], AX27061_2659 [afuA], AX27061_2729 [afuA], AX27061_0635 [afuA], AX27061_4798 [afuA], AX27061_1325 [afuA]) (relation type not given).
* Molybdate is linked to the complex of AX27061_4613 [modC] + AX27061_4614 [modB] + AX27061_4615 [modA] (relation type not given).
* L-Cystine is linked to the complex of AX27061_5062 [tcyC] + AX27061_5061 [tcyB] + AX27061_5060 [tcyA] (relation type not given).
* L-Amino acid is linked to the complex of AX27061_2943 [aapP]/AX27061_0539 [aapP] + AX27061_3068 [aapQ]/AX27061_2944 [aapM]/AX27061_0538 [aapM] + AX27061_2945 [aapQ]/AX27061_0537 [aapQ]/AX27061_3068 [aapQ] + AX27061_5735 [aapJ] group (AX27061_5735 [aapJ], AX27061_2946 [aapJ], AX27061_5148 [aapJ], AX27061_5535 [aapJ], AX27061_4862 [aapJ], AX27061_0536 [aapJ], AX27061_3067 [aapJ]) (relation type not given).
* Lipoprotein is linked to the complex of AX27061_3701 [lolD] + AX27061_3702 [lolC_E_F] (relation type not given).
* Putrescine is linked to the complex of AX27061_1880 [potI] + AX27061_1878 [potG] + AX27061_1877 [potF] + AX27061_1879 [potH] (relation type not given).
* Lipopolysaccharide is linked to the complex of AX27061_5759 [lptB] + AX27061_0629 [lptG] + AX27061_1481 [lptF] (relation type not given).
* Heme is linked to the complex of AX27061_2242 [ccmA]/AX27061_2257 [ccmA] + AX27061_2241 [ccmB]/AX27061_2256 [ccmB] + AX27061_2240 [ccmC]/AX27061_2255 [ccmC] (relation type not given).
* Maltose/Maltodextrin is linked to AX27061_0578 [msmX] (relation type not given).
* Betaine/Choline/L-Proline is linked to the complex of AX27061_4649 [proV] + AX27061_4650 [proW] + AX27061_4651 [proX]/AX27061_1422 [proX] (relation type not given).
* Galactose oligosaccharide/Cyclomaltodextrin/Maltodextrin is linked to AX27061_0578 [msmX] (relation type not given).
* L-Valine/L-Leucine/L-Isoleucine is linked to the complex of AX27061_4860 [livF] group (AX27061_4860 [livF], AX27061_5288 [livF], AX27061_4273 [livF], AX27061_5599 [livF], AX27061_5635 [livF], AX27061_5799 [livF], AX27061_5810 [livF], AX27061_6002 [livF], AX27061_3718 [livF], AX27061_3878 [livF], AX27061_4739 [livF], AX27061_2765 [livF], AX27061_1773 [livF], AX27061_2679 [livF], AX27061_0978 [livF], AX27061_0460 [livF], AX27061_0543 [livF], AX27061_0589 [livF], AX27061_0680 [livF], AX27061_0752 [livF], AX27061_1418 [livF], AX27061_1426 [livF]) + AX27061_5798 [livG] group (AX27061_5798 [livG], AX27061_4272 [livG], AX27061_0979 [livG], AX27061_1417 [livG], AX27061_5805 [livG], AX27061_4659 [livG], AX27061_4738 [livG], AX27061_6001 [livG], AX27061_3879 [livG], AX27061_3722 [livG], AX27061_4859 [livG], AX27061_5287 [livG], AX27061_5598 [livG], AX27061_5634 [livG], AX27061_1772 [livG], AX27061_2678 [livG], AX27061_2764 [livG], AX27061_0753 [livG], AX27061_0459 [livG], AX27061_0544 [livG], AX27061_0588 [livG], AX27061_0679 [livG], AX27061_1427 [livG]) + AX27061_4658 [livH] group (AX27061_4658 [livH], AX27061_1774 [livH], AX27061_5798 [livG], AX27061_4272 [livG], AX27061_0979 [livG], AX27061_1417 [livG], AX27061_4773 [livM], AX27061_4858 [livM], AX27061_5286 [livM], AX27061_5597 [livM], AX27061_5633 [livM], AX27061_5807 [livM], AX27061_6004 [livM], AX27061_3720 [livM], AX27061_3880 [livM], AX27061_4737 [livM], AX27061_2763 [livM], AX27061_2677 [livM], AX27061_0458 [livM], AX27061_0545 [livM], AX27061_0587 [livM], AX27061_0678 [livM], AX27061_0749 [livM], AX27061_1423 [livM]) + AX27061_5797 [livH] group (AX27061_5797 [livH], AX27061_5806 [livH], AX27061_4658 [livH], AX27061_4736 [livH], AX27061_6003 [livH], AX27061_3881 [livH], AX27061_3721 [livH], AX27061_4271 [livH], AX27061_4857 [livH], AX27061_5285 [livH], AX27061_5596 [livH], AX27061_5632 [livH], AX27061_1774 [livH], AX27061_2676 [livH], AX27061_2762 [livH], AX27061_0750 [livH], AX27061_0457 [livH], AX27061_0980 [livH], AX27061_0546 [livH], AX27061_0586 [livH], AX27061_1416 [livH], AX27061_1424 [livH]) + AX27061_5796 [livK] group (AX27061_5796 [livK], AX27061_5809 [livK], AX27061_4657 [livK], AX27061_4735 [livK], AX27061_5476 [livK], AX27061_6000 [livK], AX27061_3867 [livK], AX27061_3882 [livK], AX27061_3201 [livK], AX27061_3719 [livK], AX27061_5539 [livK], AX27061_4270 [livK], AX27061_4856 [livK], AX27061_4949 [livK], AX27061_5284 [livK], AX27061_5595 [livK], AX27061_1769 [livK], AX27061_2675 [livK], AX27061_2750 [livK], AX27061_2293 [livK], AX27061_2761 [livK], AX27061_2777 [livK], AX27061_0751 [livK], AX27061_0391 [livK], AX27061_0456 [livK], AX27061_0981 [livK], AX27061_0547 [livK], AX27061_0131 [livK], AX27061_0585 [livK], AX27061_0603 [livK], AX27061_0676 [livK], AX27061_1415 [livK], AX27061_1425 [livK], AX27061_1483 [livK], AX27061_5631 [livK]) (relation type not given).
* Melibiose/Raffinose/Isomaltotriose is linked to AX27061_0578 [msmX] (relation type not given).
* Mannitol/D-Sorbitol is linked to AX27061_0578 [msmX] (relation type not given).
* D-Methionine is linked to the complex of AX27061_4038 [metN]/AX27061_0334 [metN]/AX27061_0846 [metN] + AX27061_4037 [metI]/AX27061_0335 [metI]/AX27061_0847 [metI] + AX27061_5774 [metQ] group (AX27061_5774 [metQ], AX27061_4039 [metQ], AX27061_5654 [metQ], AX27061_2780 [metQ], AX27061_0328 [metQ], AX27061_0336 [metQ], AX27061_0848 [metQ]) (relation type not given).
* Urea is linked to the complex of AX27061_5028 [urtE]/AX27061_0387 [urtE]/AX27061_3202 [urtE] + AX27061_3203 [urtC]/AX27061_5027 [urtD]/AX27061_0386 [urtD] + AX27061_5026 [urtC]/AX27061_0385 [urtC]/AX27061_3203 [urtC] + AX27061_5025 [urtB]/AX27061_0384 [urtB]/AX27061_3204 [urtB] + AX27061_5024 [urtA]/AX27061_0383 [urtA]/AX27061_3205 [urtA] (relation type not given).
* Sucrose/Maltose/alpha,alpha-Trehalose is linked to AX27061_0578 [msmX] (relation type not given).
* Glutathione is linked to the complex of AX27061_1508 [gsiA] + AX27061_1511 [gsiD] + AX27061_1510 [gsiC] + AX27061_1509 [gsiB] (relation type not given).
* Cellobiose is linked to AX27061_0578 [msmX] (relation type not given).
* alpha-1,5-L-Arabinobiose/alpha-1,5-L-Arabinotriose/alpha-1,5-L-Arabinotetraose is linked to AX27061_0578 [msmX] (relation type not given).
* Chitobiose is linked to AX27061_0578 [msmX] (relation type not given).
* Phospholipid is linked to the complex of AX27061_5889 [mlaF]/AX27061_0206 [mlaF] + AX27061_5890 [mlaE]/AX27061_0205 [mlaE] + AX27061_0202 [mlaC] + AX27061_5888 [mlaD]/AX27061_0204 [mlaD] (relation type not given).
* Coelichelin/Fe-enterobactin is linked to the complex of AX27061_0253 [fepB]/AX27061_2997 [fagD] + AX27061_0254 [fepD]/AX27061_2998 [fepD] + AX27061_0256 [fepC]/AX27061_3000 [fepC] + AX27061_0255 [fepG]/AX27061_2999 [fepG] (relation type not given).
* D-Glucose/D-Mannose is linked to AX27061_0578 [msmX] (relation type not given).
* Adenosine/Inosine/Uridine is linked to the complex of AX27061_4024 [bmpA]/AX27061_0051 [bmpA] + AX27061_0048 [nupC] + AX27061_0050 [nupA] + AX27061_0049 [nupB] (relation type not given).
* D-Xylose is linked to the complex of AX27061_4643 [xylG] + AX27061_4644 [xylH] + AX27061_4642 [xylF] (relation type not given).
* Biotin is linked to the complex of AX27061_1413 [bioN] + AX27061_1412 [bioM] + AX27061_1414 [bioY] (relation type not given).
* Biotin is linked to AX27061_1414 [bioY] (relation type not given).
* sn-Glycerol 3-phosphate is linked to the complex of AX27061_2755 [ugpC]/AX27061_0141 [ugpC] + AX27061_2756 [ugpE]/AX27061_0138 [ugpE] + AX27061_2757 [ugpA]/AX27061_0139 [ugpA] + AX27061_2758 [ugpB]/AX27061_0140 [ugpB] (relation type not given).
* Glycerol is linked to the complex of AX27061_2577 [glpS] + AX27061_2580 [glpQ] + AX27061_2579 [glpP] + AX27061_2582 [glpV] + AX27061_2578 [glpT] (relation type not given).

[Genes]
* AX27061_1638: Sulfate and thiosulfate binding protein CysP [K23163]
* AX27061_1639: Sulfate transport system permease protein CysT [K02046]
* AX27061_1640: Sulfate transport system permease protein CysW [K02047]
* AX27061_1641: Sulfate and thiosulfate import ATP-binding protein CysA [K02045; EC 7.3.2.3]
* AX27061_4099: Cyanate ABC transporter, substrate binding protein [K15576]
* AX27061_4944: Nitrate ABC transporter, nitrate-binding protein [K15576]
* AX27061_4100: Cyanate ABC transporter, permease protein [K15577]
* AX27061_4943: Nitrate ABC transporter, permease protein [K15577]
* AX27061_4101: Cyanate ABC transporter, ATP-binding protein [K15578; EC 7.3.2.4]
* AX27061_4942: Nitrate ABC transporter, ATP-binding protein [K15578; EC 7.3.2.4]
* AX27061_2878: putative taurine-binding periplasmic protein [K15551]
* AX27061_3135: Taurine-binding periplasmic protein TauA [K15551]
* AX27061_2877: hypothetical protein [K15552]
* AX27061_3137: Taurine transport system permease protein TauC [K15552]
* AX27061_3136: Taurine transport ATP-binding protein TauB [K10831; EC 7.6.2.7]
* AX27061_2961: Alkanesulfonates-binding protein [K15553]
* AX27061_0330: Alkanesulfonates-binding protein [K15553]
* AX27061_4815: Hydroxymethylpyrimidine ABC transporter, substrate-binding component [K15553]
* AX27061_0070: hypothetical protein [K15553]
* AX27061_2119: ABC-type nitrate/sulfonate/bicarbonate transport system, periplasmic component [K15553]
* AX27061_2177: ABC-type nitrate/sulfonate/bicarbonate transport system periplasmic component-like protein [K15553]
* AX27061_2962: Alkanesulfonates transport system permease protein [K15554]
* AX27061_2963: Alkanesulfonates transport system permease protein [K15554]
* AX27061_2176: binding-protein-dependent transport systems inner membrane component [K15554]
* AX27061_0332: Alkanesulfonates transport system permease protein [K15554]
* AX27061_2120: Alkanesulfonates transport system permease protein [K15554]
* AX27061_4813: Alkanesulfonates transport system permease protein [K15554]
* AX27061_0068: ABC transporter, permease component [K15554]
* AX27061_2175: ABC-type nitrate/sulfonate/bicarbonate transport system [K15555; EC 7.6.2.14]
* AX27061_2964: Alkanesulfonates ABC transporter ATP-binding protein [K15555; EC 7.6.2.14]
* AX27061_0337: Alkanesulfonates/Sulfonate ABC transporter ATP-binding protein [K15555; EC 7.6.2.14]
* AX27061_0069: ABC-transporter, ATP-binding component [K15555; EC 7.6.2.14]
* AX27061_2121: Alkanesulfonates ABC transporter ATP-binding protein [K15555; EC 7.6.2.14]
* AX27061_4814: ABC-type nitrate/sulfonate/bicarbonate transport system, ATPase component [K15555; EC 7.6.2.14]
* AX27061_4615: Molybdenum ABC transporter, periplasmic molybdenum-binding protein ModA [K02020]
* AX27061_4614: Molybdenum transport system permease protein ModB [K02018]
* AX27061_4613: Molybdenum transport ATP-binding protein ModC [K02017; EC 7.3.2.5]
* AX27061_6041: Ferric iron ABC transporter, iron-binding protein [K02012]
* AX27061_3334: Ferric iron ABC transporter, iron-binding protein [K02012]
* AX27061_1708: Ferric iron ABC transporter, iron-binding protein [K02012]
* AX27061_2659: Ferric iron ABC transporter, iron-binding protein [K02012]
* AX27061_2729: Ferric iron ABC transporter, iron-binding protein [K02012]
* AX27061_0635: Putative ABC transporter, periplasmmic iron binding protein precursor [K02012]
* AX27061_4798: Ferric iron ABC transporter, iron-binding protein [K02012]
* AX27061_1325: Sensor protein [K02012]
* AX27061_6043: Ferric iron ABC transporter, permease protein [K02011]
* AX27061_3335: Ferric iron ABC transporter, permease protein [K02011]
* AX27061_4799: Ferric iron ABC transporter, permease protein [K02011]
* AX27061_1706: Ferric iron ABC transporter, permease protein [K02011]
* AX27061_2660: Ferric iron ABC transporter, permease protein [K02011]
* AX27061_2728: Ferric iron ABC transporter, permease protein [K02011]
* AX27061_0634: Ferric iron ABC transporter, permease protein [K02011]
* AX27061_6042: Fe3+-transporting ATPase [K02010; EC 7.2.2.7]
* AX27061_3333: ABC transporter ATP-binding protein [K02010; EC 7.2.2.7]
* AX27061_4800: putative ATP-binding component of ABC transporter [K02010; EC 7.2.2.7]
* AX27061_1705: Ferric iron ABC transporter, ATP-binding protein [K02010; EC 7.2.2.7]
* AX27061_2661: Putrescine transport ATP-binding protein PotA [K02010; EC 7.2.2.7]
* AX27061_2727: Ferric iron ABC transporter, ATP-binding protein [K02010; EC 7.2.2.7]
* AX27061_0633: putative transporter [K02010; EC 7.2.2.7]
* AX27061_1877: Putrescine ABC transporter putrescine-binding protein PotF [K11073]
* AX27061_1880: Putrescine transport system permease protein PotI [K11074]
* AX27061_1879: Putrescine transport system permease protein PotH [K11075]
* AX27061_1878: Putrescine transport ATP-binding protein PotG [K11076; EC 7.6.2.16]
* AX27061_4651: L-proline glycine betaine binding ABC transporter protein ProX [K02002]
* AX27061_1422: putative solute-binding periplasmic protein [K02002]
* AX27061_4650: putative binding-protein-dependent transport protein [K02001]
* AX27061_4649: L-proline glycine betaine ABC transport system permease protein ProV [K02000; EC 7.6.2.9]
* AX27061_0578: ABC transporter related protein [K10112; EC 7.5.2.-]
* AX27061_0202: putative ABC transporter, auxiliary component YrbC [K07323]
* AX27061_5888: ABC-type transport system [K02067]
* AX27061_0204: putative ABC transporter, periplasmic component YrbD [K02067]
* AX27061_5890: ABC-type transport system [K02066]
* AX27061_0205: putative ABC transporter, permease component YrbE [K02066]
* AX27061_5889: Methionine ABC transporter ATP-binding protein [K02065]
* AX27061_0206: putative ABC transporter, ATP-binding protein [K02065]
* AX27061_4024: basic membrane lipoprotein [K07335]
* AX27061_0051: Bmp family protein [K07335]
* AX27061_0049: Sugar ABC transporter, permease protein [K23535]
* AX27061_0048: 1-aminocyclopropane-1-carboxylate deaminase [K23536]
* AX27061_0050: Sugar ABC transporter, ATP-binding protein [K23537]
* AX27061_4642: Xylose ABC transporter, periplasmic xylose-binding protein XylF [K10543]
* AX27061_4644: Ribose ABC transport system, permease protein RbsC [K10544]
* AX27061_4643: D-xylose transport ATP-binding protein XylG [K10545; EC 7.5.2.10]
* AX27061_2582: Glycerol-3-phosphate ABC transporter, permease protein UgpA [K17321]
* AX27061_2579: Glycerol-3-phosphate ABC transporter, permease protein UgpA [K17322]
* AX27061_2580: Glycerol-3-phosphate ABC transporter, permease protein UgpE [K17323]
* AX27061_2577: Glycerol-3-phosphate ABC transporter, ATP-binding protein UgpC [K17324]
* AX27061_2578: Glycerol-3-phosphate ABC transporter, ATP-binding protein UgpC [K17325]
* AX27061_2758: Glycerol-3-phosphate ABC transporter, periplasmic glycerol-3-phosphate-binding protein [K05813]
* AX27061_0140: Glycerol-3-phosphate ABC transporter, periplasmic glycerol-3-phosphate-binding protein [K05813]
* AX27061_2757: Glycerol-3-phosphate ABC transporter, permease protein UgpA [K05814]
* AX27061_0139: Multiple sugar ABC transporter, membrane-spanning permease protein MsmF [K05814]
* AX27061_2756: Glycerol-3-phosphate ABC transporter, permease protein UgpE [K05815]
* AX27061_0138: Inner membrane component of binding-protein-dependent transport system [K05815]
* AX27061_2755: Glycerol-3-phosphate ABC transporter, ATP-binding protein UgpC [K05816; EC 7.6.2.10]
* AX27061_0141: Glycerol-3-phosphate ABC transporter, ATP-binding protein UgpC [K05816; EC 7.6.2.10]
* AX27061_4785: Phosphate ABC transporter, periplasmic phosphate-binding protein PstS [K02040]
* AX27061_4784: Phosphate transport system permease protein PstC [K02037]
* AX27061_4783: Phosphate transport system permease protein PstA [K02038]
* AX27061_4782: Phosphate transport ATP-binding protein PstB [K02036; EC 7.3.2.1]
* AX27061_5301: Phosphonate ABC transporter phosphate-binding periplasmic component [K02044]
* AX27061_4894: Phosphonate ABC transporter phosphate-binding periplasmic component [K02044]
* AX27061_5303: Phosphonate ABC transporter permease protein phnE2 [K02042]
* AX27061_5304: Phosphonate ABC transporter permease protein phnE1 [K02042]
* AX27061_4893: Phosphonate ABC transporter permease protein phnE [K02042]
* AX27061_5302: Phosphonate ABC transporter ATP-binding protein [K02041; EC 7.3.2.2]
* AX27061_4895: Phosphonate ABC transporter ATP-binding protein [K02041; EC 7.3.2.2]
* AX27061_2691: Glutamine ABC transporter, periplasmic glutamine-binding protein [K10036]
* AX27061_2692: Glutamate transport membrane-spanning protein [K10037]
* AX27061_2693: Glutamate transport ATP-binding protein [K10038; EC 7.4.2.1]
* AX27061_0014: Glutamate Aspartate periplasmic binding protein precursor GltI [K10001]
* AX27061_0016: Glutamate Aspartate transport system permease protein GltK [K10002]
* AX27061_0015: Glutamate Aspartate transport system permease protein GltJ [K10003]
* AX27061_0017: Glutamate Aspartate transport ATP-binding protein GltL [K10004; EC 7.4.2.1]
* AX27061_5735: Glutamate Aspartate periplasmic binding protein precursor GltI [K09969]
* AX27061_2946: Glutamate Aspartate periplasmic binding protein precursor GltI [K09969]
* AX27061_5148: Glutamate Aspartate periplasmic binding protein precursor GltI [K09969]
* AX27061_5535: Glutamate Aspartate periplasmic binding protein precursor GltI [K09969]
* AX27061_4862: Glutamate Aspartate periplasmic binding protein precursor GltI [K09969]
* AX27061_0536: Glutamate Aspartate periplasmic binding protein precursor GltI [K09969]
* AX27061_3067: Glutamate Aspartate periplasmic binding protein precursor GltI [K09969]
* AX27061_2945: Glutamate Aspartate transport system permease protein GltJ [K09970]
* AX27061_0537: Glutamate Aspartate transport system permease protein GltJ [K09970]
* AX27061_3068: hypothetical protein [K09970, K09971]
* AX27061_2944: polar amino acid ABC transporter, inner membrane subunit [K09971]
* AX27061_0538: Glutamate Aspartate transport system permease protein GltK [K09971]
* AX27061_2943: ABC transporter related protein [K09972; EC 7.4.2.1]
* AX27061_0539: Glycerol-3-phosphate ABC transporter, ATP-binding protein UgpC [K09972; EC 7.4.2.1]
* AX27061_5060: ABC-type amino acid transport/signal transduction system, periplasmic component [K02424]
* AX27061_5061: putative amino-acid ABC transporter, permease protein [K10009]
* AX27061_5062: Cell division transporter, ATP-binding protein FtsE [K10010; EC 7.4.2.1]
* AX27061_5796: Branched-chain amino acid ABC transporter, amino acid-binding protein [K01999]
* AX27061_5809: Leucine-, isoleucine-, valine-, threonine-, and alanine-binding protein [K01999]
* AX27061_4657: branched-chain amino acid-binding protein [K01999]
* AX27061_4735: hypothetical protein [K01999]
* AX27061_5476: Leucine-, isoleucine-, valine-, threonine-, and alanine-binding protein [K01999]
* AX27061_6000: Benzoate transport, extracellular ligand-binding receptor [K01999]
* AX27061_3867: Leucine-, isoleucine-, valine-, threonine-, and alanine-binding protein [K01999]
* AX27061_3882: Leucine-, isoleucine-, valine-, threonine-, and alanine-binding protein [K01999]
* AX27061_3201: Urea ABC transporter, urea binding protein [K01999]
* AX27061_3719: High-affinity leucine-specific transport system, periplasmic binding protein LivK [K01999]
* AX27061_5539: Leucine-, isoleucine-, valine-, threonine-, and alanine-binding protein [K01999]
* AX27061_4270: Leucine-, isoleucine-, valine-, threonine-, and alanine-binding protein [K01999]
* AX27061_4856: Benzoate transport, extracellular ligand-binding receptor [K01999]
* AX27061_4949: Leucine-, isoleucine-, valine-, threonine-, and alanine-binding protein [K01999]
* AX27061_5284: ABC transporter substrate-binding protein [K01999]
* AX27061_5595: Leucine-, isoleucine-, valine-, threonine-, and alanine-binding protein [K01999]
* AX27061_1769: Leucine-, isoleucine-, valine-, threonine-, and alanine-binding protein [K01999]
* AX27061_2675: putative branched-chain amino acid ABC transporter (substrate-binding protein) [K01999]
* AX27061_2750: Branched-chain amino acid ABC transporter, amino acid-binding protein [K01999]
* AX27061_2293: Leucine-, isoleucine-, valine-, threonine-, and alanine-binding protein [K01999]
* AX27061_2761: Branched-chain amino acid ABC transporter, amino acid-binding protein [K01999]
* AX27061_2777: Leucine-, isoleucine-, valine-, threonine-, and alanine-binding protein [K01999]
* AX27061_0751: Leucine-, isoleucine-, valine-, threonine-, and alanine-binding protein [K01999]
* AX27061_0391: Urea ABC transporter, substrate binding protein UrtA [K01999]
* AX27061_0456: putative ABC transporter subunit [K01999]
* AX27061_0981: Leucine-, isoleucine-, valine-, threonine-, and alanine-binding protein [K01999]
* AX27061_0547: putative ABC transporter subunit [K01999]
* AX27061_0131: Leucine-, isoleucine-, valine-, threonine-, and alanine-binding protein [K01999]
* AX27061_0585: Benzoate transport, inner-membrane translocator [K01999]
* AX27061_0603: ABC transporter substrate-binding protein [K01999]
* AX27061_0676: Leucine-, isoleucine-, valine-, threonine-, and alanine-binding protein [K01999]
* AX27061_1415: Leucine-, isoleucine-, valine-, threonine-, and alanine-binding protein [K01999]
* AX27061_1425: Leucine-, isoleucine-, valine-, threonine-, and alanine-binding protein [K01999]
* AX27061_1483: Leucine-, isoleucine-, valine-, threonine-, and alanine-binding protein [K01999]
* AX27061_5631: Branched-chain amino acid ABC transporter, amino acid-binding protein [K01999]
* AX27061_5797: High-affinity branched-chain amino acid transport system permease protein LivH [K01997]
* AX27061_5806: High-affinity branched-chain amino acid transport system permease protein LivH [K01997]
* AX27061_4658: inner-membrane translocator [K01997, K01998]
* AX27061_4736: branched-chain amino acid transport system permease [K01997]
* AX27061_6003: High-affinity branched-chain amino acid transport system permease protein LivH [K01997]
* AX27061_3881: High-affinity branched-chain amino acid transport system permease protein LivH [K01997]
* AX27061_3721: High-affinity branched-chain amino acid transport system permease protein LivH [K01997]
* AX27061_4271: High-affinity branched-chain amino acid transport system permease protein LivH [K01997]
* AX27061_4857: Benzoate transport, inner-membrane translocator [K01997]
* AX27061_5285: High-affinity branched-chain amino acid transport system permease protein LivH [K01997]
* AX27061_5596: High-affinity branched-chain amino acid transport system permease protein LivH [K01997]
* AX27061_5632: High-affinity branched-chain amino acid transport system permease protein LivH [K01997]
* AX27061_1774: Branched-chain amino acid transport system permease protein LivM [K01997, K01998]
* AX27061_2676: High-affinity branched-chain amino acid transport system permease protein LivH [K01997]
* AX27061_2762: High-affinity branched-chain amino acid transport system permease protein LivH [K01997]
* AX27061_0750: High-affinity branched-chain amino acid transport system permease protein LivH [K01997]
* AX27061_0457: High-affinity branched-chain amino acid transport system permease protein LivH [K01997]
* AX27061_0980: High-affinity branched-chain amino acid transport system permease protein LivH [K01997]
* AX27061_0546: High-affinity branched-chain amino acid transport system permease protein LivH [K01997]
* AX27061_0586: High-affinity branched-chain amino acid transport system permease protein LivH [K01997]
* AX27061_1416: High-affinity branched-chain amino acid transport system permease protein LivH [K01997]
* AX27061_1424: High-affinity branched-chain amino acid transport system permease protein LivH [K01997]
* AX27061_5798: Branched-chain amino acid transport ATP-binding protein LivG [K01995, K01998]
* AX27061_4272: Branched-chain amino acid transport ATP-binding protein LivG [K01995, K01998]
* AX27061_0979: ABC-type branched-chain amino acid transport system, ATPase component [K01995, K01998]
* AX27061_1417: ABC-type branched-chain amino acid transport system, ATPase component [K01995, K01998]
* AX27061_4773: Branched-chain amino acid transport system permease protein LivM [K01998]
* AX27061_4858: Benzoate transport, inner-membrane translocator precursor [K01998]
* AX27061_5286: Branched-chain amino acid transport system permease protein LivM [K01998]
* AX27061_5597: Branched-chain amino acid transport system permease protein LivM [K01998]
* AX27061_5633: Branched-chain amino acid transport system permease protein LivM [K01998]
* AX27061_5807: Branched-chain amino acid transport system permease protein LivM [K01998]
* AX27061_6004: Branched-chain amino acid transport system permease protein LivM [K01998]
* AX27061_3720: Branched-chain amino acid transport system permease protein LivM [K01998]
* AX27061_3880: Branched-chain amino acid transport system permease protein LivM [K01998]
* AX27061_4737: branched-chain amino acid transport system permease [K01998]
* AX27061_2763: Branched-chain amino acid transport system permease protein LivM [K01998]
* AX27061_2677: inner-membrane translocator [K01998]
* AX27061_0458: Branched-chain amino acid transport system permease protein LivM [K01998]
* AX27061_0545: Branched-chain amino acid transport system permease protein LivM [K01998]
* AX27061_0587: Branched-chain amino acid transport system permease protein LivM [K01998]
* AX27061_0678: Branched-chain amino acid transport system permease protein LivM [K01998]
* AX27061_0749: Branched-chain amino acid transport system permease protein LivM [K01998]
* AX27061_1423: Branched-chain amino acid transport system permease protein LivM [K01998]
* AX27061_5805: Branched-chain amino acid transport ATP-binding protein LivG [K01995]
* AX27061_4659: Branched-chain amino acid transport ATP-binding protein LivG [K01995]
* AX27061_4738: Branched-chain amino acid transport ATP-binding protein LivG [K01995]
* AX27061_6001: Benzoate transport, ATPase component [K01995]
* AX27061_3879: Branched-chain amino acid transport ATP-binding protein LivG [K01995]
* AX27061_3722: Branched-chain amino acid transport ATP-binding protein LivG [K01995]
* AX27061_4859: Benzoate transport, ATPase component [K01995]
* AX27061_5287: Urea ABC transporter, ATPase protein UrtD [K01995]
* AX27061_5598: Branched-chain amino acid transport ATP-binding protein LivG [K01995]
* AX27061_5634: Branched-chain amino acid transport ATP-binding protein LivG [K01995]
* AX27061_1772: Branched-chain amino acid transport ATP-binding protein LivG [K01995]
* AX27061_2678: Branched-chain amino acid transport ATP-binding protein LivG [K01995]
* AX27061_2764: Branched-chain amino acid transport ATP-binding protein LivG [K01995]
* AX27061_0753: Branched-chain amino acid transport ATP-binding protein LivG [K01995]
* AX27061_0459: ABC transporter ATP-binding protein [K01995]
* AX27061_0544: Urea ABC transporter, ATPase protein UrtD [K01995]
* AX27061_0588: Benzoate transport related protein [K01995]
* AX27061_0679: Branched-chain amino acid transport ATP-binding protein LivG [K01995]
* AX27061_1427: Branched-chain amino acid transport ATP-binding protein LivG [K01995]
* AX27061_4860: Benzoate transport, ATP binding protein [K01996]
* AX27061_5288: Branched-chain amino acid transport ATP-binding protein LivF [K01996]
* AX27061_4273: Branched-chain amino acid transport ATP-binding protein LivF [K01996]
* AX27061_5599: Branched-chain amino acid transport ATP-binding protein LivF [K01996]
* AX27061_5635: Branched-chain amino acid transport ATP-binding protein LivF [K01996]
* AX27061_5799: Branched-chain amino acid transport ATP-binding protein LivF [K01996]
* AX27061_5810: Branched-chain amino acid transport ATP-binding protein LivF [K01996]
* AX27061_6002: Branched-chain amino acid transport ATP-binding protein LivF [K01996]
* AX27061_3718: high-affinity branched-chain amino acid transport ATP-binding protein [K01996]
* AX27061_3878: Branched-chain amino acid transport ATP-binding protein LivF [K01996]
* AX27061_4739: Branched-chain amino acid transport ATP-binding protein LivF [K01996]
* AX27061_2765: Branched-chain amino acid transport ATP-binding protein LivF [K01996]
* AX27061_1773: Branched-chain amino acid transport ATP-binding protein LivF [K01996]
* AX27061_2679: Branched-chain amino acid transport ATP-binding protein LivF [K01996]
* AX27061_0978: Branched-chain amino acid transport ATP-binding protein LivF [K01996]
* AX27061_0460: Branched-chain amino acid transport ATP-binding protein LivF [K01996]
* AX27061_0543: Branched-chain amino acid transport ATP-binding protein LivF [K01996]
* AX27061_0589: Branched-chain amino acid transport ATP-binding protein LivF [K01996]
* AX27061_0680: Branched-chain amino acid transport ATP-binding protein LivF [K01996]
* AX27061_0752: Branched-chain amino acid transport ATP-binding protein LivF [K01996]
* AX27061_1418: Branched-chain amino acid transport ATP-binding protein LivF [K01996]
* AX27061_1426: Branched-chain amino acid transport ATP-binding protein LivF [K01996]
* AX27061_5774: Methionine ABC transporter substrate-binding protein [K02073]
* AX27061_4039: Methionine ABC transporter substrate-binding protein [K02073]
* AX27061_5654: Methionine ABC transporter substrate-binding protein [K02073]
* AX27061_2780: Methionine ABC transporter substrate-binding protein [K02073]
* AX27061_0328: Methionine ABC transporter substrate-binding protein [K02073]
* AX27061_0336: Methionine ABC transporter substrate-binding protein [K02073]
* AX27061_0848: Methionine ABC transporter substrate-binding protein [K02073]
* AX27061_4037: Methionine ABC transporter permease protein [K02072]
* AX27061_0335: Methionine ABC transporter permease protein [K02072]
* AX27061_0847: Methionine ABC transporter permease protein [K02072]
* AX27061_4038: Methionine ABC transporter ATP-binding protein [K02071]
* AX27061_0334: Methionine ABC transporter ATP-binding protein [K02071]
* AX27061_0846: Methionine ABC transporter ATP-binding protein [K02071]
* AX27061_5024: Urea ABC transporter, urea binding protein [K11959]
* AX27061_0383: Urea ABC transporter, substrate binding protein UrtA [K11959]
* AX27061_3205: Urea ABC transporter, urea binding protein [K11959]
* AX27061_5025: Urea ABC transporter, permease protein UrtB [K11960]
* AX27061_0384: Urea ABC transporter, permease protein UrtB [K11960]
* AX27061_3204: Urea ABC transporter, permease protein UrtB [K11960]
* AX27061_5026: Urea ABC transporter, permease protein UrtC [K11961]
* AX27061_0385: Urea ABC transporter, permease protein UrtC [K11961]
* AX27061_3203: Urea ABC transporter, permease protein UrtC [K11961, K11962]
* AX27061_5027: Urea ABC transporter, ATPase protein UrtD [K11962]
* AX27061_0386: Urea ABC transporter, ATPase protein UrtD [K11962]
* AX27061_5028: Urea ABC transporter, ATPase protein UrtE [K11963]
* AX27061_0387: Urea ABC transporter, ATPase protein UrtE [K11963]
* AX27061_3202: ABC-type branched-chain amino acid transport system, ATPase component [K11963]
* AX27061_1509: Dipeptide-binding ABC transporter, periplasmic substrate-binding component [K13889]
* AX27061_1510: Dipeptide transport system permease protein DppB [K13890]
* AX27061_1511: Dipeptide transport system permease protein DppC [K13891]
* AX27061_1508: Dipeptide transport ATP-binding protein DppD [K13892]
* AX27061_0253: periplasmic binding protein [K23185]
* AX27061_2997: Iron-siderophore transport system, substrate-binding component [K25286]
* AX27061_0254: ABC-type Fe3+-siderophore transport system, permease component [K23186]
* AX27061_2998: hypothetical protein [K23186]
* AX27061_0255: ABC-type enterobactin transport system, permease component [K23187]
* AX27061_2999: hypothetical protein [K23187]
* AX27061_0256: The iron-vibriobactin/enterobactin uptake porter [K23188; EC 7.2.2.17, 7.2.2.-]
* AX27061_3000: ABC-type Fe3+-siderophore transport system, ATPase component [K23188; EC 7.2.2.17, 7.2.2.-]
* AX27061_1414: Substrate-specific component BioY of biotin ECF transporter [K03523]
* AX27061_1413: Transmembrane component BioN of energizing module of biotin ECF transporter [K16783]
* AX27061_1412: ATPase component BioM of energizing module of biotin ECF transporter [K16784; EC 7.6.2.-]
* AX27061_2745: Capsular polysaccharide export system inner membrane protein KpsE [K10107]
* AX27061_2743: Capsular polysaccharide ABC transporter, permease protein KpsM [K09688]
* AX27061_2744: Capsular polysaccharide ABC transporter, ATP-binding protein KpsT [K09689; EC 7.6.2.12]
* AX27061_5922: O-antigen export system permease protein RfbD [K09690]
* AX27061_5921: ABC transporter related protein [K09691; EC 7.5.2.14]
* AX27061_3702: Lipoprotein releasing system transmembrane protein LolC [K09808]
* AX27061_3701: Lipoprotein releasing system ATP-binding protein LolD [K09810; EC 7.6.2.-]
* AX27061_2239: cytochrome c biogenesis protein [K02196]
* AX27061_2240: Cytochrome c-type biogenesis protein CcmC, putative heme lyase for CcmE [K02195]
* AX27061_2255: Cytochrome c-type biogenesis protein CcmC, putative heme lyase for CcmE [K02195]
* AX27061_2241: ABC transporter involved in cytochrome c biogenesis, CcmB subunit [K02194]
* AX27061_2256: ABC transporter involved in cytochrome c biogenesis, CcmB subunit [K02194]
* AX27061_2242: ABC transporter involved in cytochrome c biogenesis, ATPase component CcmA [K02193; EC 7.6.2.5]
* AX27061_2257: ABC transporter involved in cytochrome c biogenesis, ATPase component CcmA [K02193; EC 7.6.2.5]
* AX27061_1481: putative permease [K07091]
* AX27061_0629: putative Permease [K11720]
* AX27061_5759: Lipopolysaccharide ABC transporter, ATP-binding protein LptB [K06861; EC 7.5.2.5]
* AX27061_4420: Nitrous oxide reductase maturation transmembrane protein NosY [K19341]
* AX27061_4419: Nitrous oxide reductase maturation protein NosF (ATPase) [K19340]
* AX27061_0534: Cell division protein FtsX [K09811]
* AX27061_0535: Cell division transporter, ATP-binding protein FtsE [K09812]
* AX27061_1185: Putative ABC iron siderophore transporter [K14698; EC 7.-.-.-]
* AX27061_1275: ABC transporter, ATP-binding/permease protein [K14698; EC 7.-.-.-]
* AX27061_5222: Putative ABC iron siderophore transporter [K14698; EC 7.-.-.-]
* AX27061_1184: Inner membrane ABC-transporter YbtQ [K14699; EC 7.-.-.-]
* AX27061_1274: ABC transporter, permease/ATP-binding protein [K14699; EC 7.-.-.-]
* AX27061_5223: Inner membrane ABC-transporter YbtQ [K14699; EC 7.-.-.-]
* AX27061_1906: Lipid A export ATP-binding/permease protein MsbA [K11085; EC 7.5.2.6]
* AX27061_2127: Lipid A export ATP-binding/permease protein MsbA [K24821]
* AX27061_4366: ABC transporter, ATP-binding/permease protein [K18893]
* AX27061_2032: ABC transporter, transmembrane region:ABC transporter:Peptidase C39, bacteriocin processing [K12541]
* AX27061_5514: ABC-type protease exporter, ATP-binding component PrtD/AprD [K12536]
* AX27061_1192: ABC exporter for hemopore HasA, ATP-binding component HasD [K12536]
* AX27061_5748: Transport ATP-binding protein CydC [K16012]
* AX27061_5749: Transport ATP-binding protein CydD [K16013]
* AX27061_2318: Transport ATP-binding protein CydCD [K16014]
* AX27061_0956: Macrolide export ATP-binding/permease protein MacB [K05685; EC 7.6.2.-]
* AX27061_4027: Alkanesulfonates ABC transporter ATP-binding protein [K02471]

[Compounds on the reference map, across all species]
Orthophosphate; L-Glutamate; D-Glucose; Heme; Manganese; Glycine; Zinc cation; L-Alanine; L-Lysine; L-Aspartate; Glutathione; Sulfate; L-Arginine; L-Glutamine; L-Serine; Copper; L-Ornithine; L-Phenylalanine; Urea; Nitrite; Sucrose; sn-Glycerol 3-phosphate; D-Fructose; Oligopeptide; Dipeptide; Choline; Glycerol; Biotin; D-Ribose; L-Leucine; Putrescine; L-Histidine; myo-Inositol; N-Acetyl-D-glucosamine; L-Proline; L-Amino acid; D-Mannose; Cobalt ion; D-Xylose; L-Valine; Cellobiose; L-Threonine; Maltose; Adenosine; Lactose; Nitrate; Taurine; Riboflavin; L-Arabinose; HCO3-; Nickel; Inosine; Uridine; Spermidine; Thiosulfate; Deoxyguanosine; D-Galacturonate; Lipopolysaccharide; Thiamine; Xylitol; Guanosine; Mannitol; L-Isoleucine; 5-Aminolevulinate; Pectate; Cytidine; Carnitine; L-Cystine; Raffinose; Erythritol; Deoxyuridine; Deoxyadenosine; Betaine; D-Sorbitol; D-Methionine; Phospholipid; Deoxycytidine; Choline sulfate; Cyclomaltodextrin; alpha,alpha-Trehalose; Orthophosphoric monoester; Hydroxyproline; Inositol 1-phosphate; 4-Trimethylammoniobutanoate; 4-Amino-5-hydroxymethyl-2-methylpyrimidine; Sodium cation; Cyanate; D-Allose; Phthalate; Xylobiose; Bacitracin; Chitobiose; Nopaline; D-Rhamnose; Xanthosine; Lipoprotein; Maltotriose; Maltodextrin; Oleandomycin; Isomaltotriose; Digalacturonate; 2-Aminoethylphosphonate; Galactose oligosaccharide; Methyl beta-D-galactoside; (E)-4-(Trimethylammonio)but-2-enoate; Octopine; Ciprofloxacin; Melibiose; Deoxyinosine; Vitamin B12; Fe(III)hydroxamate; Fe(III)dicitrate; Fe-enterobactin; Molybdate; Norfloxacin; Capsular polysaccharide; Lipo-oligosaccharide; Teichoic acid; Hemine; Sparfloxacin; Moxifloxacin; Polymyxin B; Colistin sulfate; Fe2+; Fe3+; Alkanesulfonate; Coelichelin; AI-2; Mannopine; Nickel(2+); N-Formyl-4-amino-5-aminomethyl-2-methylpyrimidine; alpha-1,5-L-Arabinobiose; alpha-1,5-L-Arabinotriose; alpha-1,5-L-Arabinotetraose; Aldotetraouronic acid; Tungstate; D-Galactofuranose; S-Methyl-L-cysteine; Maltotetraose
